One subsystem of 940296.3 (emmamglass/PATHGENN), a genome-scale metabolic model of Neisseria gonorrhoeae TCDC-NG08107: 3 reactions and 3 genes.
The model file names no subsystems; reactions are grouped by the subsystem or pathway that their identifiers have in BiGG, VMH, KEGG or MetaCyc, so a group may be only a fragment of its pathway.
Identifiers like pse:NH8B_1273 are KEGG genes, often of other species, which seem to stand in for this genome's matching genes.

1. alpha-Aminopropiononitrile aminohydrolase, EC 3.5.5.1
   alpha-Aminopropiononitrile + 2 H2O + H+ ⇌ D-Alanine + NH3  (cytosol)
   Genes: pse:NH8B_1273

2. gamma-Amino-gamma-cyanobutanoate aminohydrolase, EC 3.5.5.1
   4-Amino-4-cyanobutanoic acid + 2 H2O ⇌ NH3 + D-Glutamate  (cytosol)
   Genes: pse:NH8B_1273

3. (5-Glutamyl)-peptide:amino-acid 5-glutamyltransferase, EC 2.3.2.2
   L-3-Cyanoalanine + L-Glutamate ⇌ gamma-Glutamyl-beta-cyanoalanine + H2O  (cytosol)
   Genes: ngk:NGK_0941 or nmw:NMAA_0824

Genes: pse:NH8B_1273, ngk:NGK_0941, nmw:NMAA_0824

Subsystem: Cyanoamino acid metabolism